Glycine, serine, alanine, and threonine metabolism in Escherichia coli MP021017 1
Subsystem of AGORA2 Escherichia coli MP021017 1, a genome-scale metabolic model of Escherichia coli MP021017 1, version 2.01. It holds 21 reactions and 38 genes.

1. aspartate kinase, irreversible
   L-aspartate + ATP -> 4-Phospho-L-aspartate + ADP  (cytosol)
   Genes: 1116057.3.208.peg or 1116057.3.4691.peg or 1116057.3.4773.peg

2. aspartate-semialdehyde dehydrogenase, EC 1.2.1.11
   L-Aspartate 4-semialdehyde + NADP+ + phosphate <-> 4-Phospho-L-aspartate + H+ + NADPH  (cytosol)
   Genes: 1116057.3.2799_2.peg or 1116057.3.4076_2.peg
   MetaNetX MNXR832

3. choline dehydrogenase, EC 1.1.1.-, 1.1.1.1
   Choline + NAD+ -> betaine aldehyde + H+ + NADH  (cytosol)
   Genes: (WP_001408353.1 or ECMP0210171_RS03315) or (ECMP0210171_RS08785 or WP_001058802.1 or ECMP0210171_RS25270 or ECMP0210171_RS03240 or ECMP0210171_RS07360 or ECMP0210171_RS21365 or WP_000855625.1)
   Rhea 33054; KEGG R08557; MetaNetX MNXR96697

4. betaine-aldehyde dehydrogenase, EC 1.2.1.8
   betaine aldehyde + H2O + NAD+ -> glycine betaine + 2 H+ + NADH  (cytosol)
   Genes: ECMP0210171_RS03310
   Rhea 15308; KEGG R02565; MetaNetX MNXR96237

5. betaine-aldehyde dehydrogenase, EC 1.2.1.8
   betaine aldehyde + H2O + NADP+ -> glycine betaine + 2 H+ + NADPH  (cytosol)
   Genes: ECMP0210171_RS03310
   Rhea 30070; KEGG R02566; MetaNetX MNXR96238

6. homoserine dehydrogenase (NADH), EC 1.1.1.3
   L-homoserine + NAD+ <-> L-Aspartate 4-semialdehyde + H+ + NADH  (cytosol)
   Genes: 1116057.3.208_1.peg or 1116057.3.4691_1.peg
   MetaNetX MNXR3044

7. homoserine dehydrogenase (NADPH), EC 1.1.1.3
   L-homoserine + NADP+ <-> L-Aspartate 4-semialdehyde + H+ + NADPH  (cytosol)
   Genes: 1116057.3.208.peg or 1116057.3.4691.peg
   MetaNetX MNXR3045

8. homoserine kinase, EC 2.7.1.39
   ATP + L-homoserine -> ADP + H+ + O-phosphonato-L-homoserine(2-)  (cytosol)
   Genes: 1116057.3.209_6.peg
   Rhea 13988; KEGG R01771; MetaNetX MNXR100737

9. Threonine Synthase, EC 4.2.3.1
   H2O + O-phosphonato-L-homoserine(2-) -> phosphate + L-threonine  (cytosol)
   Genes: 1116057.3.210.peg
   KEGG R01466; MetaNetX MNXR104846

10. Threonine aldolase
   L-threonine -> Acetaldehyde + Glycine  (cytosol)
   Genes: 1116057.3.1040.peg

11. glycine-cleavage complex, EC 1.4.4.2
   Glycine + H+ + Lipoylprotein -> S-Aminomethyldihydrolipoylprotein + CO2  (cytosol)
   Genes: ECMP0210171_RS17775
   MetaNetX MNXR55549

12. glycine cleavage complex, EC 2.1.2.10
   S-Aminomethyldihydrolipoylprotein + 5,6,7,8-Tetrahydrofolate -> Dihydrolipolprotein + 5,10-Methylenetetrahydrofolate + Ammonium  (cytosol)
   Genes: (ECMP0210171_RS17785 and ECMP0210171_RS17780) or (ECMP0210171_RS15060 or WP_001028614.1)
   MetaNetX MNXR82977

13. glycine-cleavage complex, EC 1.8.1.4
   Dihydrolipolprotein + NAD+ -> H+ + Lipoylprotein + NADH  (cytosol)
   Genes: ECMP0210171_RS01630 or (ECMP0210171_RS17775 and ECMP0210171_RS17780) or (ECMP0210171_RS17780 and unknown genes
   MetaNetX MNXR2572

14. Glycine Hydroxymethyltransferase, Reversible, EC 2.1.2.1
   L-serine + 5,6,7,8-Tetrahydrofolate <-> Glycine + H2O + 5,10-Methylenetetrahydrofolate  (cytosol)
   Genes: 1116057.3.3066.peg
   Rhea 15484; KEGG R00945; MetaNetX MNXR100142

15. glycine C-acetyltransferase, EC 2.3.1.29
   Acetyl-CoA + Glycine <-> L-2-amino-3-oxobutanoic acid + CoA  (cytosol)
   Genes: 1116057.3.3607_5.peg or 1116057.3.4287_4.peg
   MetaNetX MNXR69171

16. L-threonine dehydrogenase, EC 1.1.1.103
   NAD+ + L-threonine -> L-2-amino-3-oxobutanoic acid + H+ + NADH  (cytosol)
   Genes: 1116057.3.4286.peg
   MetaNetX MNXR69968

17. L-Threonine Deaminase, EC 4.3.1.19
   L-threonine -> 2-Oxobutanoate + Ammonium  (cytosol)
   Genes: 1116057.3.3754_2.peg or 1116057.3.4508_3.peg
   KEGG R00996; MetaNetX MNXR104714

18. O-carbamoyl-L-serine ammonia-lyase (decarboxylating; pyruvate-forming)
   H2O + H+ + O-Carbamoyl-L-serine <-> CO2 + 2 Ammonium + Pyruvate  (cytosol)
   Genes: WP_001685540.1 or WP_001410988.1

19. Phosphoserine Transaminase, EC 2.6.1.52
   3-phosphonatooxypyruvate(3-) + L-glutamate -> 2-Oxoglutarate + O-Phospho-L-serine  (cytosol)
   Genes: 1116057.3.1079_2.peg
   Rhea 14332; KEGG R04173; MetaNetX MNXR103225

20. Phosphoserine Phosphatase (L-Serine), EC 3.1.3.3
   H2O + O-Phospho-L-serine -> phosphate + L-serine  (cytosol)
   Genes: 1116057.3.191_4.peg
   Rhea 21211; KEGG R00582; MetaNetX MNXR103260

21. d_Serine deaminase, EC 4.3.1.18
   D-serine -> Ammonium + Pyruvate  (cytosol)
   Genes: ECMP0210171_RS14260 or WP_001685268.1
   MetaNetX MNXR84189